One subsystem of 1263763.3 (emmamglass/PATHGENN), a genome-scale metabolic model of Mycoplasmoides pneumoniae M1139: 4 reactions and 3 genes.
The model file names no subsystems; reactions are grouped by the subsystem or pathway that their identifiers have in BiGG, VMH, KEGG or MetaCyc, so a group may be only a fragment of its pathway.
Identifiers like mdv:C5Q96_00430 are KEGG genes, often of other species, which seem to stand in for this genome's matching genes.

1. 2-keto-4-methylthiobutyrate transamination, EC 2.6.1.5, 2.6.1.57
   4-methylthio 2-oxobutyrate + L-Glutamate <-> L-Methionine + 2-Oxoglutarate  (cytosol)
   Genes: mdv:C5Q96_00430

2. Methionine Adenosyltransferase, EC 2.5.1.6
   H2O + ATP + L-Methionine -> Phosphate + PPi + S-Adenosyl-L-methionine + H+  (cytosol)
   Genes: mpn:MPN060

3. 5-Methyltetrahydrofolate:L-homocysteine S-methyltransferase, EC 2.1.1.13
   Homocysteine + 5-Methyltetrahydrofolate <-> L-Methionine + Tetrahydrofolate  (cytosol)

4. 3-Mercaptolactate:NAD+ oxidoreductase, EC 1.1.1.27
   3-Mercaptolactate + NAD <-> Mercaptopyruvate + NADH + H+  (cytosol)
   Genes: mpn:MPN674

Subsystem: Cysteine and methionine metabolism